Sulfur metabolism in an organism or community that the file does not name
Subsystem of Streptomyces_YR139_pacbio.gbk_genome_proteins_newids (pranjan77/syncom_tests), a genome-scale metabolic model of an organism or community that the file does not name. It holds 3 reactions and 1 gene.
The model file names no subsystems; reactions are grouped by the subsystem or pathway that their identifiers have in BiGG, VMH, KEGG or MetaCyc, so a group may be only a fragment of its pathway.

1. Aminoacetaldehyde oxidation (ALDD31)
   Aminoacetaldehyde + H2O + NAD+ <=> Glycine + 2 H+ + NADH  (cytosol)
   Genes: Streptomyces_YR139_pacbio_PROKKA_00886

2. Metanesulfonate reductase  NADPH2 (MSULR), EC 1.8.2.2
   Methanethiol + 3 H2O + 3 NADP+ <=> 4 H+ + Methanesulfonate + 3 NADPH  (cytosol)

3. Thiosulfate Reductase (TSULR3e), EC 2.8.1.3
   Oxidized glutathione + Hydrogen sulfide + Sulfite => 2 Reduced glutathione + Thiosulfate  (cytosol)